One subsystem of SRR9205772.asm1 (Gibbons-Lab/2021_microbiome_course_data), a genome-scale metabolic model of an organism or community that the file does not name: 39 reactions and 23 genes.
The model file names no subsystems; reactions are grouped by the subsystem or pathway that their identifiers have in BiGG, VMH, KEGG or MetaCyc, so a group may be only a fragment of its pathway.

reaction | equation | compartment | EC | gene rule | PMID
L arabinitol transport via passive diffusion | L Arabinitol [extracellular space] ⇌ L Arabinitol [cytosol] | several | - | - | -
Acetaldehyde reversible transport | Acetaldehyde [extracellular space] ⇌ Acetaldehyde [cytosol] | several | - | none (spontaneous) | -
Transport of N-Acetyl-L-Glutamate, Diffusion | N-Acetyl-L-glutamate [cytosol] ⇌ N-Acetyl-L-glutamate [extracellular space] | several | - | - | -
Alanine-Sodium symporter | L-Alanine [extracellular space] + Sodium [extracellular space] → L-Alanine [cytosol] + Sodium [cytosol] | several | - | k141_111_121 | -
L-asparagine transport in via sodium symport | L-Asparagine [extracellular space] + Sodium [extracellular space] → L-Asparagine [cytosol] + Sodium [cytosol] | several | - | k141_111_121 | -
Benzoate transport (diffusion) | Benzoate [extracellular space] ⇌ Benzoate [cytosol] | several | - | none (spontaneous) | -
CAATPS | ATP [cytosol] + 2 Calcium [cytosol] + H2O [cytosol] → ADP [cytosol] + 2 Calcium [extracellular space] + H+ [extracellular space] + Phosphate [cytosol] | several | - | k141_55_13 | -
CO2 transporter via diffusion | CO2 [extracellular space] ⇌ CO2 [cytosol] | several | - | none (spontaneous) | -
Deoxyribose transport via ABC system | ATP [cytosol] + Deoxyribose [extracellular space] + H2O [cytosol] → ADP [cytosol] + Deoxyribose [cytosol] + H+ [cytosol] + Phosphate [cytosol] | several | - | k141_102_104 | -
D lactate transport via proton symport | H+ [extracellular space] + D-Lactate [extracellular space] → H+ [cytosol] + D-Lactate [cytosol] | several | - | k141_102_73 | -
Iron  II  transport | Fe2+ [extracellular space] → Fe2+ [cytosol] | several | - | k141_124_171 or k141_34_49 or k141_42_38 | -
Glycoaldehydye reversible transport | Glycolaldehyde [extracellular space] ⇌ Glycolaldehyde [cytosol] | several | - | - | -
D-glucose transport in via proton symport | D-Glucose [extracellular space] + H+ [extracellular space] → D-Glucose [cytosol] + H+ [cytosol] | several | - | k141_122_194 or k141_98_249 | -
Glyceraldehyde facilitated diffusion | D-Glyceraldehyde [extracellular space] ⇌ D-Glyceraldehyde [cytosol] | several | - | k141_124_220 | -
Glycolate transport via diffusion | Glycolate [extracellular space] ⇌ Glycolate [cytosol] | several | - | - | -
Glycolate transport via proton symport, reversible | Glycolate [extracellular space] + H+ [extracellular space] → Glycolate [cytosol] + H+ [cytosol] | several | - | k141_102_73 | -
Glycerol transport via channel | Glycerol [cytosol] ⇌ Glycerol [extracellular space] | several | - | k141_124_220 | -
Glycine transport via sodium symport | Glycine [extracellular space] + Sodium [extracellular space] → Glycine [cytosol] + Sodium [cytosol] | several | - | k141_111_121 | -
Guanine transport | Guanine [extracellular space] ⇌ Guanine [cytosol] | several | - | k141_98_206 | -
H2O transport via diffusion | H2O [extracellular space] ⇌ H2O [cytosol] | several | - | k141_122_194 or k141_122_32 or k141_124_220 (can also be spontaneous) | -
HMR 9638 | 4-Aminobutanal [cytosol] ⇌ 4-Aminobutanal [extracellular space] | several | - | - | -
Potassium reversible transport  via proton symport | H+ [extracellular space] + Potassium [extracellular space] → H+ [cytosol] + Potassium [cytosol] | several | - | k141_124_156 or (k141_124_156 and k141_65_58) | -
Lactose transport via proton symport | H+ [extracellular space] + Lactose [extracellular space] → H+ [cytosol] + Lactose [cytosol] | several | - | - | -
L lactate reversible transport via proton symport | H+ [extracellular space] + L-Lactate [extracellular space] → H+ [cytosol] + L-Lactate [cytosol] | several | - | k141_102_73 | -
Sodium transport (uniport) | Sodium [extracellular space] → Sodium [cytosol] | several | - | k141_122_194 | -
Sodium proton antiporter  HNA is 11 | H+ [extracellular space] + Sodium [cytosol] → H+ [cytosol] + Sodium [extracellular space] | several | - | k141_124_280 or k141_124_90 or k141_85_168 | -
Nicotinamide acid uptake | Nicotinamide [extracellular space] ⇌ Nicotinamide [cytosol] | several | - | - | -
NO transport (diffusion) | Nitric oxide [extracellular space] ⇌ Nitric oxide [cytosol] | several | - | - | -
Octadecenoate  n C181  transport in via uniport | Octadecenoate (n-C18:1) [extracellular space] ⇌ Octadecenoate (n-C18:1) [cytosol] | several | - | - | -
Phenylacetaldehyde transport  extracellular | Phenylacetaldehyde [cytosol] ⇌ Phenylacetaldehyde [extracellular space] | several | - | - | -
Heme transport | Protoheme [extracellular space] ⇌ Protoheme [cytosol] | several | - | - | -
Phosphate reversible transport via symport | H+ [extracellular space] + Phosphate [extracellular space] → H+ [cytosol] + Phosphate [cytosol] | several | - | k141_100_52 or k141_124_140 | -
L proline reversible transport via proton symport | H+ [extracellular space] + L-Proline [extracellular space] → H+ [cytosol] + L-Proline [cytosol] | several | - | k141_124_299 | -
Spermidine transport in via proton antiport | H+ [extracellular space] + Spermidine [cytosol] → H+ [cytosol] + Spermidine [extracellular space] | several | - | k141_98_249 | -
Succinate transport via proton symport | H+ [extracellular space] + Succinate [extracellular space] → H+ [cytosol] + Succinate [cytosol] | several | - | k141_125_10 | -
Thymine reversible transport via facilated diffusion | Thymine [extracellular space] ⇌ Thymine [cytosol] | several | - | k141_98_206 | -
Uracil transport via facilated diffusion | Uracil [extracellular space] ⇌ Uracil [cytosol] | several | - | k141_98_206 or k141_98_6 | -
Urea transport via facilitate diffusion | Urea [extracellular space] ⇌ Urea [cytosol] | several | - | k141_122_194 or k141_124_220 | -
D xylose reversible transport | D-Xylose [extracellular space] ⇌ D-Xylose [cytosol] | several | - | k141_98_125 | -

Subsystem: Transport, extracellular